A KEGG organism pathway
Organism: Kosmotoga olearia (Prokaryotes > Bacteria > Thermotogota > Kosmotoga) (part 1 of 4)
Projected from a reference pathway through KEGG orthologs, so not all of it need apply to this organism.

[Reaction sequence 1]
Step 1: Acetyl-[acyl-carrier protein] + Malonyl-[acyl-carrier protein] <=> Acetoacetyl-[acp]. Acetyl-[acyl-carrier protein] + Malonyl-[acyl-carrier protein] <=> Acetoacetyl-[acp] + CO2 + Acyl-carrier protein (R04355, EC 2.3.1.179). Catalysed by 3-oxoacyl-[acyl-carrier-protein] synthase II: Kole_0973.
Step 2: Acetoacetyl-[acp] <=> (3R)-3-Hydroxybutanoyl-[acyl-carrier protein]. (3R)-3-Hydroxybutanoyl-[acyl-carrier protein] + NADP+ <=> Acetoacetyl-[acp] + NADPH + H+ (R04533, EC 1.1.1.100). Catalysed by 3-oxoacyl-[acyl-carrier protein] reductase: Kole_0050.
Step 3: (3R)-3-Hydroxybutanoyl-[acyl-carrier protein] <=> But-2-enoyl-[acyl-carrier protein]. (3R)-3-Hydroxybutanoyl-[acyl-carrier protein] <=> But-2-enoyl-[acyl-carrier protein] + H2O (R04428, EC 4.2.1.59). Catalysed by 3-hydroxyacyl-[acyl-carrier-protein] dehydratase: Kole_0968.
Step 4: But-2-enoyl-[acyl-carrier protein] <=> Butyryl-[acp]. Butyryl-[acp] + NAD+ <=> But-2-enoyl-[acyl-carrier protein] + NADH + H+ (R04429, EC 1.3.1.9). Catalysed by enoyl-[acyl-carrier protein] reductase II: Kole_0970.
Step 5: Butyryl-[acp] + Malonyl-[acyl-carrier protein] <=> 3-Oxohexanoyl-[acp]. Butyryl-[acp] + Malonyl-[acyl-carrier protein] <=> 3-Oxohexanoyl-[acp] + CO2 + Acyl-carrier protein (R04952, EC 2.3.1.179). Catalysed by 3-oxoacyl-[acyl-carrier-protein] synthase II: Kole_0973.
Step 6: 3-Oxohexanoyl-[acp] <=> (3R)-3-Hydroxyhexanoyl-[acyl-carrier protein]. (3R)-3-Hydroxyhexanoyl-[acyl-carrier protein] + NADP+ <=> 3-Oxohexanoyl-[acp] + NADPH + H+ (R04953, EC 1.1.1.100). Catalysed by 3-oxoacyl-[acyl-carrier protein] reductase: Kole_0050.
Step 7: (3R)-3-Hydroxyhexanoyl-[acyl-carrier protein] <=> trans-Hex-2-enoyl-[acp]. (3R)-3-Hydroxyhexanoyl-[acyl-carrier protein] <=> trans-Hex-2-enoyl-[acp] + H2O (R04954, EC 4.2.1.59). Catalysed by 3-hydroxyacyl-[acyl-carrier-protein] dehydratase: Kole_0968.
Step 8: trans-Hex-2-enoyl-[acp] <=> Hexanoyl-[acp]. Hexanoyl-[acp] + NAD+ <=> trans-Hex-2-enoyl-[acp] + NADH + H+ (R04955, EC 1.3.1.9). Catalysed by enoyl-[acyl-carrier protein] reductase II: Kole_0970.
Step 9: Hexanoyl-[acp] + Malonyl-[acyl-carrier protein] <=> 3-Oxooctanoyl-[acp]. Hexanoyl-[acp] + Malonyl-[acyl-carrier protein] <=> 3-Oxooctanoyl-[acp] + CO2 + Acyl-carrier protein (R04957, EC 2.3.1.179). Catalysed by 3-oxoacyl-[acyl-carrier-protein] synthase II: Kole_0973.
Step 10: 3-Oxooctanoyl-[acp] <=> (3R)-3-Hydroxyoctanoyl-[acyl-carrier protein]. (3R)-3-Hydroxyoctanoyl-[acyl-carrier protein] + NADP+ <=> 3-Oxooctanoyl-[acp] + NADPH + H+ (R04536, EC 1.1.1.100). Catalysed by 3-oxoacyl-[acyl-carrier protein] reductase: Kole_0050.
Step 11: (3R)-3-Hydroxyoctanoyl-[acyl-carrier protein] <=> trans-Oct-2-enoyl-[acp]. (3R)-3-Hydroxyoctanoyl-[acyl-carrier protein] <=> trans-Oct-2-enoyl-[acp] + H2O (R04537, EC 4.2.1.59). Catalysed by 3-hydroxyacyl-[acyl-carrier-protein] dehydratase: Kole_0968.
Step 12: trans-Oct-2-enoyl-[acp] <=> Octanoyl-[acp]. Octanoyl-[acp] + NAD+ <=> trans-Oct-2-enoyl-[acp] + NADH + H+ (R04958, EC 1.3.1.9). Catalysed by enoyl-[acyl-carrier protein] reductase II: Kole_0970.
Step 13: Octanoyl-[acp] + Malonyl-[acyl-carrier protein] <=> 3-Oxodecanoyl-[acp]. Octanoyl-[acp] + Malonyl-[acyl-carrier protein] <=> 3-Oxodecanoyl-[acp] + CO2 + Acyl-carrier protein (R04960, EC 2.3.1.179). Catalysed by 3-oxoacyl-[acyl-carrier-protein] synthase II: Kole_0973.
Step 14: 3-Oxodecanoyl-[acp] <=> (3R)-3-Hydroxydecanoyl-[acyl-carrier protein]. (3R)-3-Hydroxydecanoyl-[acyl-carrier protein] + NADP+ <=> 3-Oxodecanoyl-[acp] + NADPH (R04534, EC 1.1.1.100). Catalysed by 3-oxoacyl-[acyl-carrier protein] reductase: Kole_0050.
Step 15: (3R)-3-Hydroxydecanoyl-[acyl-carrier protein] <=> trans-Dec-2-enoyl-[acp]. (3R)-3-Hydroxydecanoyl-[acyl-carrier protein] <=> trans-Dec-2-enoyl-[acp] + H2O (R04535, EC 4.2.1.59). Catalysed by 3-hydroxyacyl-[acyl-carrier-protein] dehydratase: Kole_0968.
Step 16: trans-Dec-2-enoyl-[acp] <=> Decanoyl-[acp]. Decanoyl-[acp] + NAD+ <=> trans-Dec-2-enoyl-[acp] + NADH + H+ (R04961, EC 1.3.1.9). Catalysed by enoyl-[acyl-carrier protein] reductase II: Kole_0970.
Step 17: Decanoyl-[acp] + Malonyl-[acyl-carrier protein] <=> 3-Oxododecanoyl-[acp]. Decanoyl-[acp] + Malonyl-[acyl-carrier protein] <=> 3-Oxododecanoyl-[acp] + CO2 + Acyl-carrier protein (R04963, EC 2.3.1.179). Catalysed by 3-oxoacyl-[acyl-carrier-protein] synthase II: Kole_0973.
Step 18: 3-Oxododecanoyl-[acp] <=> (3R)-3-Hydroxydodecanoyl-[acyl-carrier protein]. (3R)-3-Hydroxydodecanoyl-[acyl-carrier protein] + NADP+ <=> 3-Oxododecanoyl-[acp] + NADPH + H+ (R04964, EC 1.1.1.100). Catalysed by 3-oxoacyl-[acyl-carrier protein] reductase: Kole_0050.
Step 19: (3R)-3-Hydroxydodecanoyl-[acyl-carrier protein] <=> trans-Dodec-2-enoyl-[acp]. (3R)-3-Hydroxydodecanoyl-[acyl-carrier protein] <=> trans-Dodec-2-enoyl-[acp] + H2O (R04965, EC 4.2.1.59). Catalysed by 3-hydroxyacyl-[acyl-carrier-protein] dehydratase: Kole_0968.
Step 20: trans-Dodec-2-enoyl-[acp] <=> Dodecanoyl-[acyl-carrier protein]. Dodecanoyl-[acyl-carrier protein] + NAD+ <=> trans-Dodec-2-enoyl-[acp] + NADH + H+ (R04724, EC 1.3.1.9). Catalysed by enoyl-[acyl-carrier protein] reductase II: Kole_0970.
Step 21: Dodecanoyl-[acyl-carrier protein] + Malonyl-[acyl-carrier protein] <=> 3-Oxotetradecanoyl-[acp]. Dodecanoyl-[acyl-carrier protein] + Malonyl-[acyl-carrier protein] <=> 3-Oxotetradecanoyl-[acp] + CO2 + Acyl-carrier protein (R04726, EC 2.3.1.179). Catalysed by 3-oxoacyl-[acyl-carrier-protein] synthase II: Kole_0973.
Step 22: 3-Oxotetradecanoyl-[acp] <=> (3R)-3-Hydroxytetradecanoyl-[acyl-carrier protein]. (3R)-3-Hydroxytetradecanoyl-[acyl-carrier protein] + NADP+ <=> 3-Oxotetradecanoyl-[acp] + NADPH + H+ (R04566, EC 1.1.1.100). Catalysed by 3-oxoacyl-[acyl-carrier protein] reductase: Kole_0050.
Step 23: (3R)-3-Hydroxytetradecanoyl-[acyl-carrier protein] <=> trans-Tetradec-2-enoyl-[acp]. (3R)-3-Hydroxytetradecanoyl-[acyl-carrier protein] <=> trans-Tetradec-2-enoyl-[acp] + H2O (R04568, EC 4.2.1.59). Catalysed by 3-hydroxyacyl-[acyl-carrier-protein] dehydratase: Kole_0968.
Step 24: trans-Tetradec-2-enoyl-[acp] <=> Tetradecanoyl-[acp]. Tetradecanoyl-[acp] + NAD+ <=> trans-Tetradec-2-enoyl-[acp] + NADH + H+ (R04966, EC 1.3.1.9). Catalysed by enoyl-[acyl-carrier protein] reductase II: Kole_0970.
Step 25: Tetradecanoyl-[acp] + Malonyl-[acyl-carrier protein] <=> 3-Oxohexadecanoyl-[acp]. Tetradecanoyl-[acp] + Malonyl-[acyl-carrier protein] <=> 3-Oxohexadecanoyl-[acp] + CO2 + Acyl-carrier protein (R04968, EC 2.3.1.179). Catalysed by 3-oxoacyl-[acyl-carrier-protein] synthase II: Kole_0973.
Step 26: 3-Oxohexadecanoyl-[acp] <=> (3R)-3-Hydroxypalmitoyl-[acyl-carrier protein]. (3R)-3-Hydroxypalmitoyl-[acyl-carrier protein] + NADP+ <=> 3-Oxohexadecanoyl-[acp] + NADPH + H+ (R04543, EC 1.1.1.100). Catalysed by 3-oxoacyl-[acyl-carrier protein] reductase: Kole_0050.
Step 27: (3R)-3-Hydroxypalmitoyl-[acyl-carrier protein] <=> trans-Hexadec-2-enoyl-[acp]. (3R)-3-Hydroxypalmitoyl-[acyl-carrier protein] <=> trans-Hexadec-2-enoyl-[acp] + H2O (R04544, EC 4.2.1.59). Catalysed by 3-hydroxyacyl-[acyl-carrier-protein] dehydratase: Kole_0968.
Step 28: trans-Hexadec-2-enoyl-[acp] <=> Hexadecanoyl-[acp]. Hexadecanoyl-[acp] + NAD+ <=> trans-Hexadec-2-enoyl-[acp] + NADH + H+ (R04969, EC 1.3.1.9). Catalysed by enoyl-[acyl-carrier protein] reductase II: Kole_0970.

[Reaction sequence 2]
Step 1: alpha-D-Glucose <=> alpha-D-Glucose 6-phosphate. ATP + alpha-D-Glucose <=> ADP + alpha-D-Glucose 6-phosphate (R01786, EC 2.7.1.2). Catalysed by glucokinase: Kole_1176, Kole_1870.
Step 2: alpha-D-Glucose 6-phosphate <=> D-Fructose 6-phosphate (R13199, EC 5.3.1.9). Catalysed by glucose-6-phosphate isomerase: Kole_0178.
Step 3: D-Fructose 6-phosphate <=> D-Fructose 1,6-bisphosphate. ATP + D-Fructose 6-phosphate <=> ADP + D-Fructose 1,6-bisphosphate (R00756, EC 2.7.1.11). Catalysed by 6-phosphofructokinase 1: Kole_1624; 6-phosphofructokinase 2: Kole_0851; ATP-dependent phosphofructokinase / diphosphate-dependent phosphofructokinase: Kole_1014, Kole_1696.
Step 4: D-Fructose 1,6-bisphosphate <=> Glycerone phosphate + D-Glyceraldehyde 3-phosphate (R01068, EC 4.1.2.13). Catalysed by fructose-bisphosphate aldolase, class II: Kole_1652.
Step 5: Glycerone phosphate <=> D-Glyceraldehyde 3-phosphate. D-Glyceraldehyde 3-phosphate <=> Glycerone phosphate (R01015, EC 5.3.1.1). Catalysed by triosephosphate isomerase (TIM): Kole_2022.
Step 6: D-Glyceraldehyde 3-phosphate <=> 3-Phospho-D-glyceroyl phosphate. D-Glyceraldehyde 3-phosphate + Orthophosphate + NAD+ <=> 3-Phospho-D-glyceroyl phosphate + NADH + H+ (R01061, EC 1.2.1.12, 1.2.1.59). Catalysed by glyceraldehyde 3-phosphate dehydrogenase (phosphorylating): Kole_2020; glyceraldehyde-3-phosphate dehydrogenase (NAD(P)+) (phosphorylating): Kole_0996. Alternatively: D-Glyceraldehyde 3-phosphate + Orthophosphate + NADP+ <=> 3-Phospho-D-glyceroyl phosphate + NADPH + H+ (R01063, EC 1.2.1.59). Catalysed by glyceraldehyde-3-phosphate dehydrogenase (NAD(P)+) (phosphorylating): Kole_0996.
Step 7: 3-Phospho-D-glyceroyl phosphate <=> 3-Phospho-D-glycerate. ATP + 3-Phospho-D-glycerate <=> ADP + 3-Phospho-D-glyceroyl phosphate (R01512, EC 2.7.2.3). Catalysed by phosphoglycerate kinase: Kole_0995, Kole_2021.
Step 8: 3-Phospho-D-glycerate <=> 2-Phospho-D-glycerate. 2-Phospho-D-glycerate <=> 3-Phospho-D-glycerate (R01518, EC 5.4.2.11, 5.4.2.12). Catalysed by 2,3-bisphosphoglycerate-dependent phosphoglycerate mutase: Kole_0519; 2,3-bisphosphoglycerate-independent phosphoglycerate mutase: Kole_1526.
Step 9: 2-Phospho-D-glycerate <=> Phosphoenolpyruvate. 2-Phospho-D-glycerate <=> Phosphoenolpyruvate + H2O (R00658, EC 4.2.1.11). Catalysed by enolase 1/2/3: Kole_1705.
Step 10: Phosphoenolpyruvate <=> Pyruvate. ATP + Pyruvate <=> ADP + Phosphoenolpyruvate (R00200, EC 2.7.1.40). Catalysed by pyruvate kinase: Kole_0918, Kole_1625.

[Reaction sequence 3]
Step 1: Oxaloacetate <=> Phosphoenolpyruvate. ATP + Oxaloacetate <=> ADP + Phosphoenolpyruvate + CO2 (R00341, EC 4.1.1.49). Catalysed by phosphoenolpyruvate carboxykinase (ATP): Kole_0847.
Step 2: Phosphoenolpyruvate <=> 2-Phospho-D-glycerate. Reaction R00658 (Kole_1705), as in step 9 of reaction sequence 2.
Step 3: 2-Phospho-D-glycerate <=> 3-Phospho-D-glycerate. Reaction R01518 (Kole_0519, Kole_1526), as in step 8 of reaction sequence 2.
Step 4: 3-Phospho-D-glycerate <=> 3-Phospho-D-glyceroyl phosphate. Reaction R01512 (Kole_0995, Kole_2021), as in step 7 of reaction sequence 2.
Step 5: 3-Phospho-D-glyceroyl phosphate <=> D-Glyceraldehyde 3-phosphate. Reaction R01061 (Kole_2020, Kole_0996), as in step 6 of reaction sequence 2. Alternatively: Reaction R01063 (Kole_0996), as in step 6 of reaction sequence 2.
Step 6: D-Glyceraldehyde 3-phosphate <=> Glycerone phosphate. Reaction R01015 (Kole_2022), as in step 5 of reaction sequence 2.
Step 7: Glycerone phosphate + D-Glyceraldehyde 3-phosphate <=> D-Fructose 1,6-bisphosphate. Reaction R01068 (Kole_1652), as in step 4 of reaction sequence 2.
Step 8: D-Fructose 1,6-bisphosphate <=> D-Fructose 6-phosphate. D-Fructose 1,6-bisphosphate + H2O <=> D-Fructose 6-phosphate + Orthophosphate (R00762, EC 3.1.3.11). Catalysed by fructose-1,6-bisphosphatase II: Kole_0646.

[Reaction sequence 4]
Step 1: D-Fructose 6-phosphate <=> D-Glucosamine 6-phosphate. L-Glutamine + D-Fructose 6-phosphate <=> L-Glutamate + D-Glucosamine 6-phosphate (R00768, EC 2.6.1.16). Catalysed by glutamine---fructose-6-phosphate transaminase (isomerizing): Kole_0688, Kole_0736, Kole_1185, Kole_1537.
Step 2: D-Glucosamine 6-phosphate <=> alpha-D-Glucosamine 1-phosphate. alpha-D-Glucosamine 1-phosphate <=> D-Glucosamine 6-phosphate (R02060, EC 5.4.2.10). Catalysed by phosphoglucosamine mutase: Kole_0047.
Step 3: alpha-D-Glucosamine 1-phosphate <=> N-Acetyl-alpha-D-glucosamine 1-phosphate. Acetyl-CoA + alpha-D-Glucosamine 1-phosphate <=> CoA + N-Acetyl-alpha-D-glucosamine 1-phosphate (R05332, EC 2.3.1.157). Catalysed by bifunctional UDP-N-acetylglucosamine pyrophosphorylase / glucosamine-1-phosphate N-acetyltransferase: Kole_1365, Kole_1734.
Step 4: N-Acetyl-alpha-D-glucosamine 1-phosphate <=> UDP-N-acetyl-alpha-D-glucosamine. UTP + N-Acetyl-alpha-D-glucosamine 1-phosphate <=> Diphosphate + UDP-N-acetyl-alpha-D-glucosamine (R00416, EC 2.7.7.23). Catalysed by bifunctional UDP-N-acetylglucosamine pyrophosphorylase / glucosamine-1-phosphate N-acetyltransferase: Kole_1365, Kole_1734.
Step 5: UDP-N-acetyl-alpha-D-glucosamine <=> UDP-N-acetyl-3-(1-carboxyvinyl)-D-glucosamine. Phosphoenolpyruvate + UDP-N-acetyl-alpha-D-glucosamine <=> UDP-N-acetyl-3-(1-carboxyvinyl)-D-glucosamine + Orthophosphate (R00660, EC 2.5.1.7). Catalysed by UDP-N-acetylglucosamine 1-carboxyvinyltransferase: Kole_1771.
Step 6: UDP-N-acetyl-3-(1-carboxyvinyl)-D-glucosamine <=> UDP-N-acetylmuramate. UDP-N-acetylmuramate + NAD+ <=> UDP-N-acetyl-3-(1-carboxyvinyl)-D-glucosamine + NADH + H+ (R03191, EC 1.3.1.98). Catalysed by UDP-N-acetylmuramate dehydrogenase: Kole_0261. Alternatively: UDP-N-acetylmuramate + NADP+ <=> UDP-N-acetyl-3-(1-carboxyvinyl)-D-glucosamine + NADPH + H+ (R03192, EC 1.3.1.98). Catalysed by UDP-N-acetylmuramate dehydrogenase: Kole_0261.

[Reaction sequence 5]
Step 1: L-Glutamate <=> N-Acetyl-L-glutamate. Acetyl-CoA + L-Glutamate <=> CoA + N-Acetyl-L-glutamate (R00259, EC 2.3.1.1). Catalysed by glutamate N-acetyltransferase / amino-acid N-acetyltransferase: Kole_0095.
Step 2: N-Acetyl-L-glutamate <=> N-Acetyl-L-glutamate 5-phosphate. ATP + N-Acetyl-L-glutamate <=> ADP + N-Acetyl-L-glutamate 5-phosphate (R02649, EC 2.7.2.8). Catalysed by acetylglutamate kinase: Kole_0096.
Step 3: N-Acetyl-L-glutamate 5-phosphate <=> N-Acetyl-L-glutamate 5-semialdehyde. N-Acetyl-L-glutamate 5-semialdehyde + Orthophosphate + NADP+ <=> N-Acetyl-L-glutamate 5-phosphate + NADPH + H+ (R03443, EC 1.2.1.38). Catalysed by N-acetyl-gamma-glutamyl-phosphate reductase: Kole_0094.
Step 4: N-Acetyl-L-glutamate 5-semialdehyde <=> N-Acetylornithine. N-Acetylornithine + 2-Oxoglutarate <=> N-Acetyl-L-glutamate 5-semialdehyde + L-Glutamate (R02283, EC 2.6.1.11). Catalysed by acetylornithine/N-succinyldiaminopimelate aminotransferase: Kole_0097, Kole_0102.
Step 5: N-Acetylornithine <=> L-Ornithine. N-Acetylornithine + L-Glutamate <=> L-Ornithine + N-Acetyl-L-glutamate (R02282, EC 2.3.1.35). Catalysed by glutamate N-acetyltransferase / amino-acid N-acetyltransferase: Kole_0095.

[Reaction sequence 6]
Step 1: UMP <=> UDP. ATP + UMP <=> ADP + UDP (R00158, EC 2.7.4.22). Catalysed by uridylate kinase: Kole_1706.
Step 2: UDP <=> UTP. ATP + UDP <=> ADP + UTP (R00156, EC 2.7.4.6). Catalysed by nucleoside-diphosphate kinase: Kole_0896.
Step 3: UTP <=> CTP. ATP + UTP + Ammonia <=> ADP + Orthophosphate + CTP (R00571, EC 6.3.4.2). Catalysed by CTP synthase: Kole_0274. Alternatively: ATP + UTP + L-Glutamine + H2O <=> ADP + Orthophosphate + CTP + L-Glutamate (R00573, EC 6.3.4.2). Catalysed by CTP synthase: Kole_0274.
Step 4: CTP <=> CDP. ATP + CDP <=> ADP + CTP (R00570, EC 2.7.4.6). Catalysed by nucleoside-diphosphate kinase: Kole_0896.

[Reaction sequence 7]
Step 1: D-Fructose 6-phosphate + D-Glyceraldehyde 3-phosphate <=> D-Erythrose 4-phosphate + D-Xylulose 5-phosphate (R01067, EC 2.2.1.1). Catalysed by transketolase: Kole_0893, Kole_0992, Kole_0993.
Step 2: D-Erythrose 4-phosphate + D-Fructose 6-phosphate <=> Sedoheptulose 7-phosphate + D-Glyceraldehyde 3-phosphate. Sedoheptulose 7-phosphate + D-Glyceraldehyde 3-phosphate <=> D-Erythrose 4-phosphate + D-Fructose 6-phosphate (R08575, EC 2.2.1.2). Catalysed by transaldolase: Kole_1872.
Step 3: Sedoheptulose 7-phosphate + D-Glyceraldehyde 3-phosphate <=> D-Ribose 5-phosphate + D-Xylulose 5-phosphate (R01641, EC 2.2.1.1). Catalysed by transketolase: Kole_0893, Kole_0992, Kole_0993.
Step 4: D-Xylulose 5-phosphate <=> D-Ribulose 5-phosphate. D-Ribulose 5-phosphate <=> D-Xylulose 5-phosphate (R01529, EC 5.1.3.1). Catalysed by ribulose-phosphate 3-epimerase: Kole_1941.
Step 5: D-Ribulose 5-phosphate <=> D-Ribose 5-phosphate. D-Ribose 5-phosphate <=> D-Ribulose 5-phosphate (R01056, EC 5.3.1.6). Catalysed by ribose 5-phosphate isomerase B: Kole_0020.

[Reaction sequence 8]
Step 1: Pantothenate <=> D-4'-Phosphopantothenate. ATP + Pantothenate <=> ADP + D-4'-Phosphopantothenate (R03018, EC 2.7.1.33). Catalysed by type III pantothenate kinase: Kole_1748.
Step 2: D-4'-Phosphopantothenate <=> (R)-4'-Phosphopantothenoyl-L-cysteine. CTP + D-4'-Phosphopantothenate + L-Cysteine <=> CMP + Diphosphate + (R)-4'-Phosphopantothenoyl-L-cysteine (R04231, EC 6.3.2.5). Catalysed by phosphopantothenoylcysteine decarboxylase / phosphopantothenate---cysteine ligase: Kole_1846.
Step 3: (R)-4'-Phosphopantothenoyl-L-cysteine <=> Pantetheine 4'-phosphate. (R)-4'-Phosphopantothenoyl-L-cysteine <=> Pantetheine 4'-phosphate + CO2 (R03269, EC 4.1.1.36). Catalysed by phosphopantothenoylcysteine decarboxylase / phosphopantothenate---cysteine ligase: Kole_1846.
Step 4: Pantetheine 4'-phosphate <=> Dephospho-CoA. ATP + Pantetheine 4'-phosphate <=> Diphosphate + Dephospho-CoA (R03035, EC 2.7.7.3). Catalysed by pantetheine-phosphate adenylyltransferase: Kole_1708.
Step 5: Dephospho-CoA <=> CoA. ATP + Dephospho-CoA <=> ADP + CoA (R00130, EC 2.7.1.24). Catalysed by dephospho-CoA kinase: Kole_0176.

[Reaction sequence 9]
Step 1: Tetrahydrofolate <=> 5,10-Methylenetetrahydrofolate. 5,10-Methylenetetrahydrofolate + Glycine + H2O <=> Tetrahydrofolate + L-Serine (R00945, EC 2.1.2.1). Catalysed by glycine hydroxymethyltransferase: Kole_1456.
Step 2: 5,10-Methylenetetrahydrofolate <=> 5,10-Methenyltetrahydrofolate. 5,10-Methylenetetrahydrofolate + NADP+ <=> 5,10-Methenyltetrahydrofolate + NADPH (R01220, EC 1.5.1.5). Catalysed by methylenetetrahydrofolate dehydrogenase (NADP+) / methenyltetrahydrofolate cyclohydrolase: Kole_2113.
Step 3: 5,10-Methenyltetrahydrofolate <=> 10-Formyltetrahydrofolate. 5,10-Methenyltetrahydrofolate + H2O <=> 10-Formyltetrahydrofolate + H+ (R01655, EC 3.5.4.9). Catalysed by methylenetetrahydrofolate dehydrogenase (NADP+) / methenyltetrahydrofolate cyclohydrolase: Kole_2113; methenyltetrahydrofolate cyclohydrolase: Kole_1686.
Step 4: 10-Formyltetrahydrofolate <=> Tetrahydrofolate. Tetrahydrofolate + Formate + ATP <=> ADP + Orthophosphate + 10-Formyltetrahydrofolate (R00943, EC 6.3.4.3). Catalysed by formate--tetrahydrofolate ligase: Kole_2114.

[Reaction sequence 10 (genes listed for only part of it)]
Step 1: L-Histidine <=> Urocanate. L-Histidine <=> Urocanate + Ammonia (R01168, EC 4.3.1.3). Catalysed by histidine ammonia-lyase: Kole_0127.
Step 2: Urocanate <=> 4-Imidazolone-5-propanoate. 4-Imidazolone-5-propanoate <=> Urocanate + H2O (R02914, EC 4.2.1.49). Catalysed by urocanate hydratase: Kole_0448.
Step 3: 4-Imidazolone-5-propanoate <=> N-Formimino-L-glutamate. 4-Imidazolone-5-propanoate + H2O <=> N-Formimino-L-glutamate (R02288, EC 3.5.2.7). Catalysed by imidazolonepropionase: Kole_1719.
Step 4: N-Formimino-L-glutamate <=> N-Formyl-L-glutamate. Reaction R02286. No gene is listed for this step.
Step 5: N-Formyl-L-glutamate <=> L-Glutamate. Reaction R00525. No gene is listed for this step.
Alternative to steps 4-5: N-Formimino-L-glutamate <=> L-Glutamate. 5-Formiminotetrahydrofolate + L-Glutamate <=> Tetrahydrofolate + N-Formimino-L-glutamate (R02287, EC 2.1.2.5). Catalysed by glutamate formiminotransferase / 5-formyltetrahydrofolate cyclo-ligase: Kole_1720.

[Reaction sequence 11]
Step 1: Glycine + Lipoylprotein <=> [Protein]-S8-aminomethyldihydrolipoyllysine + CO2 (R03425, EC 1.4.4.2). Catalysed by glycine cleavage system P protein (glycine dehydrogenase) subunit 1: Kole_1620; glycine cleavage system P protein (glycine dehydrogenase) subunit 2: Kole_1619.
Step 2: [Protein]-S8-aminomethyldihydrolipoyllysine + Tetrahydrofolate <=> Dihydrolipoylprotein + 5,10-Methylenetetrahydrofolate + Ammonia (R04125, EC 2.1.2.10). Catalysed by glycine cleavage system T protein (aminomethyltransferase): Kole_1622.
Step 3: Dihydrolipoylprotein <=> Lipoylprotein. Dihydrolipoylprotein + NAD+ <=> Lipoylprotein + NADH + H+ (R03815, EC 1.8.1.4). Catalysed by dihydrolipoyl dehydrogenase: Kole_1390.
Step 4: From the substrate of step 2: Glycine + Tetrahydrofolate <=> Ammonia + 5,10-Methylenetetrahydrofolate. Glycine + Tetrahydrofolate + NAD+ <=> 5,10-Methylenetetrahydrofolate + Ammonia + CO2 + NADH + H+ (R01221, EC 1.4.1.27). Catalysed by glycine cleavage system P protein (glycine dehydrogenase) subunit 1: Kole_1620; glycine cleavage system P protein (glycine dehydrogenase) subunit 2: Kole_1619; dihydrolipoyl dehydrogenase: Kole_1390; glycine cleavage system T protein (aminomethyltransferase): Kole_1622; glycine cleavage system H protein: Kole_1621.

[Reaction sequence 12 (genes listed for only part of it)]
Step 1: D-Glucose 1-phosphate <=> UDP-glucose. UTP + D-Glucose 1-phosphate <=> Diphosphate + UDP-glucose (R00289, EC 2.7.7.9). Catalysed by UTP---glucose-1-phosphate uridylyltransferase: Kole_0460.
Step 2: UDP-glucose <=> Amylose. Reaction R00292. No gene is listed for this step.
Step 3: From the substrate of step 1: D-Glucose 1-phosphate <=> ADP-glucose. ATP + D-Glucose 1-phosphate <=> Diphosphate + ADP-glucose (R00948, EC 2.7.7.27). Catalysed by glucose-1-phosphate adenylyltransferase: Kole_0899, Kole_0900.
Step 4: ADP-glucose <=> Amylose. ADP-glucose + Amylose <=> ADP + Amylose (R02421, EC 2.4.1.21). Catalysed by starch synthase: Kole_1922.
Step 5: Amylose <=> Starch (R02110, EC 2.4.1.18). Catalysed by 1,4-alpha-glucan branching enzyme: Kole_0378.

[Reaction sequence 13]
Step 1: L-Glutamate <=> L-Glutamyl 5-phosphate. ATP + L-Glutamate <=> ADP + L-Glutamyl 5-phosphate (R00239, EC 2.7.2.11). Catalysed by glutamate 5-kinase: Kole_1419.
Step 2: L-Glutamyl 5-phosphate <=> L-Glutamate 5-semialdehyde. L-Glutamate 5-semialdehyde + Orthophosphate + NADP+ <=> L-Glutamyl 5-phosphate + NADPH + H+ (R03313, EC 1.2.1.41). Catalysed by glutamate-5-semialdehyde dehydrogenase: Kole_1418.
Step 3: L-Glutamate 5-semialdehyde <=> (S)-1-Pyrroline-5-carboxylate. L-Glutamate 5-semialdehyde <=> (S)-1-Pyrroline-5-carboxylate + H2O (R03314). Non-enzymatic.
Step 4: (S)-1-Pyrroline-5-carboxylate <=> L-Proline. L-Proline + NADP+ <=> (S)-1-Pyrroline-5-carboxylate + NADPH + H+ (R01251, EC 1.5.1.2). Catalysed by pyrroline-5-carboxylate reductase: Kole_1107.

[Reaction sequence 14 (genes listed for only part of it)]
Step 1: Pyruvate + Thiamin diphosphate => 2-(alpha-Hydroxyethyl)thiamine diphosphate. Reaction R00014. No gene is listed for this step.
Step 2: 2-(alpha-Hydroxyethyl)thiamine diphosphate + Enzyme N6-(lipoyl)lysine => [Dihydrolipoyllysine-residue acetyltransferase] S-acetyldihydrolipoyllysine + Thiamin diphosphate. Reaction R03270. No gene is listed for this step.
Step 3: [Dihydrolipoyllysine-residue acetyltransferase] S-acetyldihydrolipoyllysine => Acetyl-CoA + Enzyme N6-(dihydrolipoyl)lysine. Reaction R02569. No gene is listed for this step.
Alternative to steps 1-3: Pyruvate <=> Acetyl-CoA. Pyruvate + CoA + NAD+ <=> Acetyl-CoA + CO2 + NADH + H+ (R00209, EC 1.2.1.104). Catalysed by dihydrolipoyl dehydrogenase: Kole_1390. Alternatively: 2 Reduced ferredoxin + Acetyl-CoA + CO2 + 2 H+ <=> 2 Oxidized ferredoxin + Pyruvate + CoA (R01196, EC 1.2.7.1, 1.2.7.11). Catalysed by pyruvate ferredoxin oxidoreductase alpha subunit: Kole_0381; pyruvate ferredoxin oxidoreductase beta subunit: Kole_0382; pyruvate ferredoxin oxidoreductase delta subunit: Kole_0380; pyruvate ferredoxin oxidoreductase gamma subunit: Kole_0379; 2-oxoglutarate/2-oxoacid ferredoxin oxidoreductase subunit alpha: Kole_1740, Kole_2137, Kole_2160; 2-oxoglutarate/2-oxoacid ferredoxin oxidoreductase subunit beta: Kole_0320, Kole_2136, Kole_2159.
Step 4: Enzyme N6-(dihydrolipoyl)lysine <=> Enzyme N6-(lipoyl)lysine. Enzyme N6-(dihydrolipoyl)lysine + NAD+ <=> Enzyme N6-(lipoyl)lysine + NADH + H+ (R07618, EC 1.8.1.4). Catalysed by dihydrolipoyl dehydrogenase: Kole_1390.

[Reaction sequence 15]
Step 1: Carbamoyl phosphate + L-Ornithine <=> L-Citrulline. Carbamoyl phosphate + L-Ornithine <=> Orthophosphate + L-Citrulline (R01398, EC 2.1.3.3). Catalysed by ornithine carbamoyltransferase: Kole_1433.
Step 2: L-Citrulline + L-Aspartate <=> N-(L-Arginino)succinate. ATP + L-Citrulline + L-Aspartate <=> AMP + Diphosphate + N-(L-Arginino)succinate (R01954, EC 6.3.4.5). Catalysed by argininosuccinate synthase: Kole_0092.
Step 3: N-(L-Arginino)succinate <=> L-Arginine + Fumarate. N-(L-Arginino)succinate <=> Fumarate + L-Arginine (R01086, EC 4.3.2.1). Catalysed by argininosuccinate lyase: Kole_0093.

[Reaction sequence 16]
Step 1: L-Serine <=> O-Acetyl-L-serine. L-Serine + Acetyl-CoA <=> O-Acetyl-L-serine + CoA (R00586, EC 2.3.1.30). Catalysed by serine O-acetyltransferase: Kole_1345.
Step 2: O-Acetyl-L-serine + Hydrogen sulfide <=> L-Cysteine. O-Acetyl-L-serine + Hydrogen sulfide <=> L-Cysteine + Acetate (R00897, EC 2.5.1.47). Catalysed by cysteine synthase: Kole_1344, Kole_2086.

[Reaction sequence 17]
Step 1: alpha-D-Galactose <=> alpha-D-Galactose 1-phosphate. ATP + alpha-D-Galactose <=> ADP + alpha-D-Galactose 1-phosphate (R01092, EC 2.7.1.6). Catalysed by galactokinase: Kole_0950.
Step 2: alpha-D-Galactose 1-phosphate <=> UDP-alpha-D-galactose. UDP-glucose + alpha-D-Galactose 1-phosphate <=> D-Glucose 1-phosphate + UDP-alpha-D-galactose (R00955, EC 2.7.7.12). Catalysed by UDPglucose--hexose-1-phosphate uridylyltransferase: Kole_0949, Kole_1921.

[Reaction sequence 18]
Step 1: Acetyl-CoA <=> Acetyl phosphate. Acetyl-CoA + Orthophosphate <=> CoA + Acetyl phosphate (R00230, EC 2.3.1.8). Catalysed by putative phosphotransacetylase: Kole_0239.
Step 2: Acetyl phosphate <=> Acetate. ATP + Acetate <=> ADP + Acetyl phosphate (R00315, EC 2.7.2.1). Catalysed by acetate kinase: Kole_1651.

[Reaction sequence 19 (genes listed for only part of it)]
Step 1: GTP <=> Formamidopyrimidine nucleoside triphosphate. GTP + H2O <=> Formamidopyrimidine nucleoside triphosphate (R00428, EC 3.5.4.16). Catalysed by GTP cyclohydrolase IB: Kole_1468.
Step 2: Formamidopyrimidine nucleoside triphosphate <=> 2,5-Diaminopyrimidine nucleoside triphosphate. Formamidopyrimidine nucleoside triphosphate + H2O <=> 2,5-Diaminopyrimidine nucleoside triphosphate + Formate (R05046, EC 3.5.4.16). Catalysed by GTP cyclohydrolase IB: Kole_1468.
Step 3: 2,5-Diaminopyrimidine nucleoside triphosphate <=> 2,5-Diamino-6-(5'-triphosphoryl-3',4'-trihydroxy-2'-oxopentyl)-amino-4-oxopyrimidine (R05048, EC 3.5.4.16). Catalysed by GTP cyclohydrolase IB: Kole_1468.
Step 4: 2,5-Diamino-6-(5'-triphosphoryl-3',4'-trihydroxy-2'-oxopentyl)-amino-4-oxopyrimidine <=> 7,8-Dihydroneopterin 3'-triphosphate. 7,8-Dihydroneopterin 3'-triphosphate + H2O <=> 2,5-Diamino-6-(5'-triphosphoryl-3',4'-trihydroxy-2'-oxopentyl)-amino-4-oxopyrimidine (R04639, EC 3.5.4.16). Catalysed by GTP cyclohydrolase IB: Kole_1468.
Step 5: 7,8-Dihydroneopterin 3'-triphosphate <=> Dihydroneopterin phosphate. Reaction R04638. No gene is listed for this step.
Step 6: Dihydroneopterin phosphate <=> 7,8-Dihydroneopterin. Reaction R04621. No gene is listed for this step.
Alternative to steps 5-6: 7,8-Dihydroneopterin 3'-triphosphate <=> 7,8-Dihydroneopterin. 7,8-Dihydroneopterin 3'-triphosphate + 3 H2O <=> 7,8-Dihydroneopterin + 3 Orthophosphate (R04620, EC 3.1.3.1). Catalysed by alkaline phosphatase: Kole_1359.
Step 7: 7,8-Dihydroneopterin <=> 6-(Hydroxymethyl)-7,8-dihydropterin. Reaction R03504. No gene is listed for this step.
Step 8: 6-(Hydroxymethyl)-7,8-dihydropterin <=> 6-Hydroxymethyl-7,8-dihydropterin diphosphate. ATP + 6-(Hydroxymethyl)-7,8-dihydropterin <=> AMP + 6-Hydroxymethyl-7,8-dihydropterin diphosphate (R03503, EC 2.7.6.3). Catalysed by 2-amino-4-hydroxy-6-hydroxymethyldihydropteridine diphosphokinase: Kole_1750.
Step 9: From the product of step 7: 6-(Hydroxymethyl)-7,8-dihydropterin <=> Dihydropteroate. 6-(Hydroxymethyl)-7,8-dihydropterin + 4-Aminobenzoate <=> Dihydropteroate + H2O (R03066, EC 2.5.1.15). Catalysed by dihydropteroate synthase: Kole_0275.
Step 10: From the product of step 8: 6-Hydroxymethyl-7,8-dihydropterin diphosphate <=> Dihydropteroate. 6-Hydroxymethyl-7,8-dihydropterin diphosphate + 4-Aminobenzoate <=> Diphosphate + Dihydropteroate (R03067, EC 2.5.1.15). Catalysed by dihydropteroate synthase: Kole_0275.
Step 11: Dihydropteroate <=> Dihydrofolate. ATP + Dihydropteroate + L-Glutamate <=> ADP + Orthophosphate + Dihydrofolate (R02237, EC 6.3.2.12, 6.3.2.17). Catalysed by dihydrofolate synthase / folylpolyglutamate synthase: Kole_0510, Kole_1736.
Step 12: Dihydrofolate <=> Tetrahydrofolate. Tetrahydrofolate + NAD+ <=> Dihydrofolate + NADH + H+ (R00936, EC 1.5.1.3). Catalysed by dihydrofolate reductase: Kole_2036. Alternatively: Tetrahydrofolate + NADP+ <=> Dihydrofolate + NADPH + H+ (R00939, EC 1.5.1.3). Catalysed by dihydrofolate reductase: Kole_2036.

[Reaction sequence 20 (genes listed for only part of it)]
Step 1: L-Aspartate <=> 4-Phospho-L-aspartate. ATP + L-Aspartate <=> ADP + 4-Phospho-L-aspartate (R00480, EC 2.7.2.4). Catalysed by aspartate kinase: Kole_0103.
Step 2: 4-Phospho-L-aspartate <=> L-Aspartate 4-semialdehyde. L-Aspartate 4-semialdehyde + Orthophosphate + NADP+ <=> 4-Phospho-L-aspartate + NADPH + H+ (R02291, EC 1.2.1.11). Catalysed by aspartate-semialdehyde dehydrogenase: Kole_0108.
Step 3: L-Aspartate 4-semialdehyde <=> (2S,4S)-4-Hydroxy-2,3,4,5-tetrahydrodipicolinate. L-Aspartate 4-semialdehyde + Pyruvate <=> (2S,4S)-4-Hydroxy-2,3,4,5-tetrahydrodipicolinate + H2O (R10147, EC 4.3.3.7). Catalysed by 4-hydroxy-tetrahydrodipicolinate synthase: Kole_0106.
Step 4: (2S,4S)-4-Hydroxy-2,3,4,5-tetrahydrodipicolinate <=> 2,3,4,5-Tetrahydrodipicolinate. 2,3,4,5-Tetrahydrodipicolinate + NAD+ + H2O <=> (2S,4S)-4-Hydroxy-2,3,4,5-tetrahydrodipicolinate + NADH + H+ (R04198, EC 1.17.1.8). Catalysed by 4-hydroxy-tetrahydrodipicolinate reductase: Kole_0105. Alternatively: 2,3,4,5-Tetrahydrodipicolinate + NADP+ + H2O <=> (2S,4S)-4-Hydroxy-2,3,4,5-tetrahydrodipicolinate + NADPH + H+ (R04199, EC 1.17.1.8). Catalysed by 4-hydroxy-tetrahydrodipicolinate reductase: Kole_0105.
Step 5: 2,3,4,5-Tetrahydrodipicolinate <=> N-Acetyl-L-2-amino-6-oxopimelate. 2,3,4,5-Tetrahydrodipicolinate + Acetyl-CoA + H2O <=> N-Acetyl-L-2-amino-6-oxopimelate + CoA (R04364, EC 2.3.1.89). Catalysed by tetrahydrodipicolinate N-acetyltransferase: Kole_0104.
Step 6: N-Acetyl-L-2-amino-6-oxopimelate <=> N6-Acetyl-LL-2,6-diaminoheptanedioate. Reaction R04467. No gene is listed for this step.
Step 7: N6-Acetyl-LL-2,6-diaminoheptanedioate <=> LL-2,6-Diaminoheptanedioate. N6-Acetyl-LL-2,6-diaminoheptanedioate + H2O <=> Acetate + LL-2,6-Diaminoheptanedioate (R02733, EC 3.5.1.47). Catalysed by N-acetyldiaminopimelate deacetylase: Kole_0532.
Step 8: LL-2,6-Diaminoheptanedioate <=> meso-2,6-Diaminoheptanedioate (R02735, EC 5.1.1.7). Catalysed by diaminopimelate epimerase: Kole_0107.
Step 9: meso-2,6-Diaminoheptanedioate <=> L-Lysine. meso-2,6-Diaminoheptanedioate <=> L-Lysine + CO2 (R00451, EC 4.1.1.20). Catalysed by diaminopimelate decarboxylase: Kole_0871.

[Reaction sequence 21 (genes listed for only part of it)]
Step 1: L-Aspartate <=> 4-Phospho-L-aspartate. Reaction R00480 (Kole_0103), as in step 1 of reaction sequence 20.
Step 2: 4-Phospho-L-aspartate <=> L-Aspartate 4-semialdehyde. Reaction R02291 (Kole_0108), as in step 2 of reaction sequence 20.
Step 3: L-Aspartate 4-semialdehyde <=> (2S,4S)-4-Hydroxy-2,3,4,5-tetrahydrodipicolinate. Reaction R10147 (Kole_0106), as in step 3 of reaction sequence 20.
Step 4: (2S,4S)-4-Hydroxy-2,3,4,5-tetrahydrodipicolinate <=> 2,3,4,5-Tetrahydrodipicolinate. Reaction R04198 (Kole_0105), as in step 4 of reaction sequence 20. Alternatively: Reaction R04199 (Kole_0105), as in step 4 of reaction sequence 20.
Step 5: 2,3,4,5-Tetrahydrodipicolinate <=> N-Succinyl-2-L-amino-6-oxoheptanedioate. Reaction R04365. No gene is listed for this step.
Step 6: N-Succinyl-2-L-amino-6-oxoheptanedioate <=> N-Succinyl-LL-2,6-diaminoheptanedioate. N-Succinyl-LL-2,6-diaminoheptanedioate + 2-Oxoglutarate <=> N-Succinyl-2-L-amino-6-oxoheptanedioate + L-Glutamate (R04475, EC 2.6.1.17). Catalysed by acetylornithine/N-succinyldiaminopimelate aminotransferase: Kole_0097, Kole_0102.
Step 7: N-Succinyl-LL-2,6-diaminoheptanedioate <=> LL-2,6-Diaminoheptanedioate. N-Succinyl-LL-2,6-diaminoheptanedioate + H2O <=> Succinate + LL-2,6-Diaminoheptanedioate (R02734, EC 3.5.1.18). Catalysed by succinyl-diaminopimelate desuccinylase: Kole_1021.
Step 8: LL-2,6-Diaminoheptanedioate <=> meso-2,6-Diaminoheptanedioate. Reaction R02735 (Kole_0107), as in step 8 of reaction sequence 20.
Step 9: meso-2,6-Diaminoheptanedioate <=> L-Lysine. Reaction R00451 (Kole_0871), as in step 9 of reaction sequence 20.

[Reaction sequence 22]
Step 1: GTP <=> 2,5-Diamino-6-(5-phospho-D-ribosylamino)pyrimidin-4(3H)-one. GTP + 4 H2O <=> Formate + 2,5-Diamino-6-(5-phospho-D-ribosylamino)pyrimidin-4(3H)-one + 2 Orthophosphate (R00425, EC 3.5.4.25). Catalysed by 3,4-dihydroxy 2-butanone 4-phosphate synthase / GTP cyclohydrolase II: Kole_1233.

The pathway described above: Metabolic pathways - Kosmotoga olearia
KEGG pathway kol01100
Class: Pathway map
